GCF_000203855.3_ASM20385v3_genomic (zimmmermann-kogadeeva-group/GEMsembler): drosopterin and aurodrosopterin biosynthesis
Organism: an organism or community that the file does not name
5 reactions and 1 gene.

- H2O + GTP → 2 H+ + Formate + 7,8-Dihydroneopterin 3'-triphosphate in the cytosol. GTP 7,8-8,9-dihydrolase (EC 3.5.4.16), encoded by NC_004567.2_2934629_2934075.
- H2O + Formamidopyrimidine nucleoside triphosphate ⇌ H+ + Formate + 2,5-Diaminopyrimidine nucleoside triphosphate in the cytosol. formamidopyrimidine nucleoside triphosphate amidohydrolase (EC 3.5.4.16), encoded by NC_004567.2_2934629_2934075.
- 2,5-Diaminopyrimidine nucleoside triphosphate ⇌ 2,5-Diamino-6-(5'-triphosphoryl-3',4'-trihydroxy-2'-oxopentyl)- amino-4-oxopyrimidine in the cytosol. 2,5-Diaminopyrimidine nucleoside triphosphate mutase (EC 3.5.4.16), encoded by NC_004567.2_2934629_2934075.
- 2,5-Diamino-6-(5'-triphosphoryl-3',4'-trihydroxy-2'-oxopentyl)- amino-4-oxopyrimidine → H2O + 7,8-Dihydroneopterin 3'-triphosphate in the cytosol. 2-Amino-4-hydroxy-6-(erythro-1,2,3-trihydroxypropyl) dihydropteridine triphosphate hydrolase (EC 3.5.4.16), encoded by NC_004567.2_2934629_2934075.
- H2O + GTP → H+ + Formamidopyrimidine nucleoside triphosphate in the cytosol. GTP 8,9-hydrolase (EC 3.5.4.16), encoded by NC_004567.2_2934629_2934075.